AGORA2 Vibrio parahaemolyticus v110: Purine catabolism
Organism: Vibrio parahaemolyticus v110
15 reactions and 16 genes.

1. 5aizc decarboxylase (5AIZCDC), EC 4.1.1.21
   5-amino-1-(5-phospho-D-ribosyl)imidazole-4-carboxylate + proton -> 5-amino-1-(5-phospho-D-ribosyl)imidazole + Carbon dioxide  (cytosol)
   Genes: (unknown gene and I605_RS0102640) or I605_RS0102640

2. 5-Hydroxyisourate amidohydrolase (5HISAH)
   5-Hydroxyisourate + Water <-> 5-Hydroxy-2-oxo-4-ureido-2,5-dihydro-1H-imidazole-5-carboxylate + proton  (cytosol)
   Genes: WP_023624528.1 or I605_RS0120550

3. Adenosine Deaminase (ADA), EC 3.5.4.4
   Adenosine + Water + proton -> Inosine + Ammonium  (cytosol)
   Genes: I605_RS0110215 or WP_023623687.1

4. Purine-Nucleoside Phosphorylase (Inosine) (PUNP5), EC 2.4.2.1, 2.4.2.15
   Inosine + hydrogenphosphate <-> Hypoxanthine + alpha-D-Ribose 1-phosphate  (cytosol)
   Genes: (I605_RS0110680 or I605_RS0118630) or (WP_005462930.1 or WP_005456104.1)

5. Purine-Nucleoside Phosphorylase (Deoxyinosine) (PUNP6), EC 2.4.2.1, 2.4.2.4
   Deoxyinosine + hydrogenphosphate <-> 2-Deoxy-D-ribose 1-phosphate + Hypoxanthine  (cytosol)
   Genes: (I605_RS0118630 or I605_RS0110680) or (WP_005462930.1 or WP_005456104.1)

6. Purine-Nucleoside Phosphorylase (Deoxyadenosine) (PUNP2), EC 2.4.2.1
   2-deoxyadenosine + hydrogenphosphate <-> 2-Deoxy-D-ribose 1-phosphate + Adenine  (cytosol)
   Genes: (I605_RS0110680 or I605_RS0118630) or (WP_005456104.1 or WP_005462930.1)

7. Purine-Nucleoside Phosphorylase (Deoxyguanosine) (PUNP4), EC 2.4.2.1, 2.4.2.4
   Deoxyguanosine + hydrogenphosphate <-> 2-Deoxy-D-ribose 1-phosphate + Guanine  (cytosol)
   Genes: (I605_RS0110680 or I605_RS0118630) or (WP_005462930.1 or WP_005456104.1)

8. Guanine Deaminase (GUAD), EC 3.5.4.3
   Guanine + Water + proton -> Ammonium + Xanthine  (cytosol)
   Genes: I605_RS0110215 or WP_023623687.1

9. Xanthine phosphoribosyltransferase, reversible (XPPTr), EC 2.4.2.22, 2.4.2.8
   Diphosphate + Xanthosine 5-phosphate <-> 5-Phospho-alpha-D-ribose 1-diphosphate + Xanthine  (cytosol)
   Genes: I605_RS0104100

10. Purine-Nucleoside Phosphorylase (Guanosine) (PUNP3), EC 2.4.2.1, 2.4.2.15
   Guanosine + hydrogenphosphate <-> Guanine + alpha-D-Ribose 1-phosphate  (cytosol)
   Genes: (I605_RS0118630 or I605_RS0110680) or (WP_005462930.1 or WP_005456104.1)

11. Purine nucleoside:orthophosphate ribosyltransferase (PNSDOPRT)
   Nebularine + hydrogenphosphate <-> Purine + alpha-D-Ribose 1-phosphate  (cytosol)
   Genes: WP_005456104.1 or WP_005462930.1

12. Allantoate amidinohydrolase (ALLTAH), EC 3.5.3.4
   allantoate + Water <-> (-)-Ureidoglycolate + Urea  (cytosol)
   Genes: WP_023623960.1

13. Ureidoglycine aminohydrolase (URDGLYAH), EC 3.5.3.26
   Water + Ureidoglycine <-> Ammonium + (-)-Ureidoglycolate  (cytosol)
   Genes: WP_023623462.1 or I605_RS0107335

14. 5-Nucleotidase (IMP) (NTD11), EC 3.1.3.5, 3.1.3.99
   Water + IMP -> Inosine + hydrogenphosphate  (cytosol)
   Genes: I605_RS0103660 or I605_RS0122830 or I605_RS0102125

15. 5-Ureido-4-imidazole carboxylate hydrolase (UICH)
   5-Ureido-4-imidazole carboxylate + Water + 2 proton <-> 4-Amino-5-imidazolecarboxylic acid + Carbon dioxide + Ammonium  (cytosol)
   Genes: I605_RS0107335 or WP_023623462.1